AGORA2 Clostridium difficile CD196: Cholesterol metabolism
Organism: Clostridium difficile CD196
4 reactions and 4 genes.

1. Dimethylallyltranstransferase, EC 2.5.1.1
   Dimethylallyl diphosphate + Isopentenyl diphosphate => Geranyl diphosphate + Diphosphate  (cytosol)
   Genes: 645462.11.peg.1116 and 645462.11.peg.1116 and 645462.11.peg.1116 and 645462.11.peg.1116
   Rhea 22411; KEGG R01658; MetaNetX MNXR97512

2. Geranyltranstransferase, EC 2.5.1.10
   Geranyl diphosphate + Isopentenyl diphosphate => Farnesyl diphosphate + Diphosphate  (cytosol)
   Genes: 645462.11.peg.1116 and 645462.11.peg.1116 and 645462.11.peg.1116 and 645462.11.peg.1116
   Rhea 19364; KEGG R02003; MetaNetX MNXR99634

3. Farnesyltranstransferase, EC 2.5.1.29
   Farnesyl diphosphate + Isopentenyl diphosphate => 2-trans,6-trans,10-trans-geranylgeranyl diphosphate(3-) + Diphosphate  (cytosol)
   Genes: 645462.11.peg.3287 or 645462.11.peg.1116 or 645462.11.peg.1116
   MetaNetX MNXR55435

4. Farnesyltranstransferase (Trans, Trans, Cis-Geranylgeranyl Diphosphate-Generating), EC 2.5.1.-
   Farnesyl diphosphate + Isopentenyl diphosphate => Diphosphate + trans,trans,cis-Geranylgeranyl diphosphate  (cytosol)
   Genes: 645462.11.peg.2125 or 645462.11.peg.2760
   MetaNetX MNXR99666

Genes: 645462.11.peg.1116, 645462.11.peg.3287, 645462.11.peg.2125, 645462.11.peg.2760